NT5007 (franciscozorrilla/melanie_screen_GEMs): NAD Metabolism
Organism: an organism or community that the file does not name
3 reactions and 1 gene.
The model file names no subsystems; reactions are grouped by the subsystem or pathway that their identifiers have in BiGG, VMH, KEGG or MetaCyc, so a group may be only a fragment of its pathway.

1. Nicotinamide ribonucleotide phosphohydrolase, EC 3.1.3.5
   H2O + NMN -> Phosphate + N Ribosylnicotinamide C11H15N2O5  (cytosol)
   Genes: NZ_WBOA01000005_1_7

2. Nucleotide phosphatase, EC 2.4.2.1
   H+ + Nicotinate + Alpha-D-Ribose 1-phosphate -> Phosphate + Nicotinate D-ribonucleoside  (cytosol)

3. Nicotinate D-ribonucleotide synthase (ATP), EC 2.7.1.173
   ATP + Nicotinate D-ribonucleoside -> ADP + H+ + Nicotinate D-ribonucleotide  (cytosol)
   Genes: NZ_WBOA01000005_1_7